Pathway: Nucleotide metabolism - Paenibacillus polymyxa Sb3-1
KEGG pathway ppoy01232
Organism: Paenibacillus polymyxa Sb3-1 (Prokaryotes > Bacteria > Bacilli > Paenibacillus)
Derived from the reference map by orthology, which does not show that the pathway is active here.
Class: Pathway map

## Deoxyribonucleotide biosynthesis, ADP/GDP/CDP/UDP => dATP/dGTP/dCTP/dUTP (module M00053, complete in this genome)
(1) ADP => dADP. dADP + Thioredoxin disulfide + H2O <=> Thioredoxin + ADP (R02017, EC 1.17.4.1). Catalysed by ribonucleoside-diphosphate reductase alpha chain: RE92_02990, RE92_09225; ribonucleoside-diphosphate reductase beta chain: RE92_02995, RE92_09230.
(2) dADP <=> dATP. ATP + dADP <=> ADP + dATP (R01137, EC 2.7.4.6). Catalysed by nucleoside-diphosphate kinase: RE92_22105.
(3) New starting compound: GDP => dGDP. dGDP + Thioredoxin disulfide + H2O <=> GDP + Thioredoxin (R02019, EC 1.17.4.1). Catalysed by ribonucleoside-diphosphate reductase alpha chain: RE92_02990, RE92_09225; ribonucleoside-diphosphate reductase beta chain: RE92_02995, RE92_09230.
(4) dGDP <=> dGTP. ATP + dGDP <=> ADP + dGTP (R01857, EC 2.7.4.6). Catalysed by nucleoside-diphosphate kinase: RE92_22105.
(5) New starting compound: CDP => dCDP. dCDP + Thioredoxin disulfide + H2O <=> Thioredoxin + CDP (R02024, EC 1.17.4.1). Catalysed by ribonucleoside-diphosphate reductase alpha chain: RE92_02990, RE92_09225; ribonucleoside-diphosphate reductase beta chain: RE92_02995, RE92_09230.
(6) dCDP <=> dCTP. ATP + dCDP <=> ADP + dCTP (R02326, EC 2.7.4.6). Catalysed by nucleoside-diphosphate kinase: RE92_22105.
(7) New starting compound: UDP <=> dUDP. dUDP + Thioredoxin disulfide + H2O <=> Thioredoxin + UDP (R02018, EC 1.17.4.1). Catalysed by ribonucleoside-diphosphate reductase alpha chain: RE92_02990, RE92_09225; ribonucleoside-diphosphate reductase beta chain: RE92_02995, RE92_09230.
(8) dUDP <=> dUTP. ATP + dUDP <=> ADP + dUTP (R02331, EC 2.7.4.6). Catalysed by nucleoside-diphosphate kinase: RE92_22105.

## Pyrimidine deoxyribonucleotide biosynthesis, UDP => dTTP (module M00938, complete in this genome)
(1) UDP <=> dUDP. Reaction R02018 (RE92_02990, RE92_09225, RE92_02995, RE92_09230), as in step 7 of module M00053.
(2) dUDP <=> dUTP. Reaction R02331 (RE92_22105), as in step 8 of module M00053.
(3) dUTP => dUMP. dUTP + H2O <=> dUMP + Diphosphate (R02100, EC 3.6.1.23). Catalysed by dUTP diphosphatase: RE92_02140.
(4) dUMP => dTMP. dUMP + 5,10-Methylenetetrahydrofolate <=> Dihydrofolate + dTMP (R02101, EC 2.1.1.45). Catalysed by thymidylate synthase: RE92_23210.
(5) dTMP => dTDP. ATP + dTMP <=> ADP + dTDP (R02094, EC 2.7.4.9). Catalysed by dTMP kinase: RE92_11610.
(6) dTDP <=> dTTP. ATP + dTDP <=> ADP + dTTP (R02093, EC 2.7.4.6). Catalysed by nucleoside-diphosphate kinase: RE92_22105.

## Guanine ribonucleotide biosynthesis, IMP => GDP,GTP (module M00050, complete in this genome)
(1) IMP => Xanthosine 5'-phosphate. IMP + NAD+ + H2O <=> Xanthosine 5'-phosphate + NADH + H+ (R01130, EC 1.1.1.205). Catalysed by IMP dehydrogenase: RE92_11255.
(2) Xanthosine 5'-phosphate => GMP. ATP + Xanthosine 5'-phosphate + Ammonia <=> AMP + Diphosphate + GMP (R01230, EC 6.3.5.2). Catalysed by GMP synthase (glutamine-hydrolysing): RE92_07850. Alternatively: ATP + Xanthosine 5'-phosphate + L-Glutamine + H2O <=> AMP + Diphosphate + GMP + L-Glutamate (R01231, EC 6.3.5.2). Catalysed by GMP synthase (glutamine-hydrolysing): RE92_07850.
(3) GMP <=> GDP. ATP + GMP <=> ADP + GDP (R00332, EC 2.7.4.8). Catalysed by guanylate kinase: RE92_21255.
(4) GDP <=> GTP. ATP + GDP <=> ADP + GTP (R00330, EC 2.7.4.6). Catalysed by nucleoside-diphosphate kinase: RE92_22105.

## Pyrimidine ribonucleotide biosynthesis, UMP => UDP/UTP,CDP/CTP (module M00052, complete in this genome)
(1) UMP <=> UDP. ATP + UMP <=> ADP + UDP (R00158, EC 2.7.4.22). Catalysed by uridylate kinase: pyrH (RE92_02245).
(2) UDP <=> UTP. ATP + UDP <=> ADP + UTP (R00156, EC 2.7.4.6). Catalysed by nucleoside-diphosphate kinase: RE92_22105.
(3) UTP => CTP. ATP + UTP + Ammonia <=> ADP + Orthophosphate + CTP (R00571, EC 6.3.4.2). Catalysed by CTP synthase: RE92_11020. Alternatively: ATP + UTP + L-Glutamine + H2O <=> ADP + Orthophosphate + CTP + L-Glutamate (R00573, EC 6.3.4.2). Catalysed by CTP synthase: RE92_11020.
(4) CTP <=> CDP. ATP + CDP <=> ADP + CTP (R00570, EC 2.7.4.6). Catalysed by nucleoside-diphosphate kinase: RE92_22105.

## Adenine ribonucleotide biosynthesis, IMP => ADP,ATP (module M00049, complete in this genome)
(1) IMP => N6-(1,2-Dicarboxyethyl)-AMP. GTP + IMP + L-Aspartate <=> GDP + Orthophosphate + N6-(1,2-Dicarboxyethyl)-AMP (R01135, EC 6.3.4.4). Catalysed by adenylosuccinate synthase: RE92_11855.
(2) N6-(1,2-Dicarboxyethyl)-AMP => AMP. N6-(1,2-Dicarboxyethyl)-AMP <=> Fumarate + AMP (R01083, EC 4.3.2.2). Catalysed by adenylosuccinate lyase: RE92_07770.
(3) AMP <=> ADP. ATP + AMP <=> 2 ADP (R00127, EC 2.7.4.3). Catalysed by adenylate kinase: RE92_14925.
(4) ADP <=> ATP. ATP + NDP <=> ADP + Nucleoside triphosphate (R00331, EC 2.7.4.6). Catalysed by nucleoside-diphosphate kinase: RE92_22105.

## Adenine ribonucleotide degradation, AMP => Urate (module M00958, partly present)
(1) AMP => IMP. Reaction R00181. No gene is listed for this step.
(2) IMP => Inosine. IMP + H2O <=> Inosine + Orthophosphate (R01126, EC 3.1.3.5). Catalysed by 5'-nucleotidase / UDP-sugar diphosphatase: RE92_06280.
(3) From the substrate of step 1: AMP => Adenosine. AMP + H2O <=> Adenosine + Orthophosphate (R00183, EC 3.1.3.5). Catalysed by 5'-nucleotidase / UDP-sugar diphosphatase: RE92_06280.
(4) Adenosine => Inosine. Adenosine + H2O <=> Inosine + Ammonia (R01560, EC 3.5.4.4). Catalysed by purine-nucleoside/S-methyl-5'-thioadenosine phosphorylase / adenosine deaminase: RE92_20540.
(5) Inosine <=> Hypoxanthine. Inosine + Orthophosphate <=> Hypoxanthine + alpha-D-Ribose 1-phosphate (R01863, EC 2.4.2.1). Catalysed by purine-nucleoside phosphorylase: RE92_21800; purine-nucleoside phosphorylase: RE92_15405; purine-nucleoside/S-methyl-5'-thioadenosine phosphorylase / adenosine deaminase: RE92_20540; purine/pyrimidine-nucleoside phosphorylase: RE92_05325.
(6) Hypoxanthine => Xanthine. Reaction R01768 or R01769. No gene is listed for this step.
(7) Xanthine => Urate. Reaction R02103 or R02107. No gene is listed for this step.

## Guanine ribonucleotide degradation, GMP => Urate (module M00959, partly present)
(1) GMP => Guanosine. GMP + H2O <=> Guanosine + Orthophosphate (R01227, EC 3.1.3.5). Catalysed by 5'-nucleotidase / UDP-sugar diphosphatase: RE92_06280.
(2) Guanosine <=> Guanine. Guanosine + Orthophosphate <=> Guanine + alpha-D-Ribose 1-phosphate (R02147, EC 2.4.2.1). Catalysed by purine-nucleoside phosphorylase: RE92_21800; purine-nucleoside phosphorylase: RE92_15405; purine-nucleoside/S-methyl-5'-thioadenosine phosphorylase / adenosine deaminase: RE92_20540; purine/pyrimidine-nucleoside phosphorylase: RE92_05325.
(3) Guanine => Xanthine. Reaction R01676. No gene is listed for this step.
(4) Xanthine => Urate. Reaction R02103 or R02107. No gene is listed for this step.

## Further reactions
- Adenine <=> AMP. AMP + Diphosphate <=> Adenine + 5-Phospho-alpha-D-ribose 1-diphosphate (R00190, EC 2.4.2.7). Catalysed by adenine phosphoribosyltransferase: RE92_18085.
- Adenine => Hypoxanthine. Adenine + H2O <=> Hypoxanthine + Ammonia (R01244, EC 3.5.4.2). Catalysed by adenine deaminase: RE92_02925, RE92_13370.
- Hypoxanthine => IMP. IMP + Diphosphate <=> Hypoxanthine + 5-Phospho-alpha-D-ribose 1-diphosphate (R01132, EC 2.4.2.8). Catalysed by hypoxanthine phosphoribosyltransferase: RE92_11410.
- dGTP => Deoxyguanosine. dGTP + H2O <=> Deoxyguanosine + Triphosphate (R01856, EC 3.1.5.1). Catalysed by dGTPase: RE92_06140.
- Deoxyguanosine => dGMP. ATP + Deoxyguanosine <=> ADP + dGMP (R01967, EC 2.7.1.113). Catalysed by deoxyguanosine kinase: RE92_07355.
- dGMP => Deoxyguanosine. dGMP + H2O <=> Deoxyguanosine + Orthophosphate (R01968, EC 3.1.3.5). Catalysed by 5'-nucleotidase / UDP-sugar diphosphatase: RE92_06280.
- Deoxyguanosine <=> Guanine. Deoxyguanosine + Orthophosphate <=> Guanine + 2-Deoxy-D-ribose 1-phosphate (R01969, EC 2.4.2.1). Catalysed by purine-nucleoside phosphorylase: RE92_21800; purine-nucleoside phosphorylase: RE92_15405.
- Guanine => GMP. GMP + Diphosphate <=> Guanine + 5-Phospho-alpha-D-ribose 1-diphosphate (R01229, EC 2.4.2.22, 2.4.2.8). Catalysed by hypoxanthine phosphoribosyltransferase: RE92_11410; xanthine phosphoribosyltransferase: RE92_03185, RE92_12560.
- dGMP <=> dGDP. ATP + dGMP <=> ADP + dGDP (R02090, EC 2.7.4.8). Catalysed by guanylate kinase: RE92_21255.
- Uracil => UMP. UMP + Diphosphate <=> Uracil + 5-Phospho-alpha-D-ribose 1-diphosphate (R00966, EC 2.4.2.9). Catalysed by uracil phosphoribosyltransferase: RE92_13965; pyrimidine operon attenuation protein / uracil phosphoribosyltransferase: RE92_20595.
- UMP => Uridine. UMP + H2O <=> Uridine + Orthophosphate (R00963, EC 3.1.3.5). Catalysed by 5'-nucleotidase / UDP-sugar diphosphatase: RE92_06280.
- Uridine => UMP. ATP + Uridine <=> ADP + UMP (R00964, EC 2.7.1.48). Catalysed by uridine kinase: RE92_10450.
- Uridine => UMP. GTP + Uridine <=> GDP + UMP (R00968, EC 2.7.1.48). Catalysed by uridine kinase: RE92_10450.
- Uridine <=> Uracil. Uridine + Orthophosphate <=> Uracil + alpha-D-Ribose 1-phosphate (R01876, EC 2.4.2.2). Catalysed by pyrimidine-nucleoside phosphorylase: deoA (RE92_15410); purine/pyrimidine-nucleoside phosphorylase: RE92_05325.
- CMP => Cytidine. CMP + H2O <=> Cytidine + Orthophosphate (R00511, EC 3.1.3.5). Catalysed by 5'-nucleotidase / UDP-sugar diphosphatase: RE92_06280.
- Cytidine => CMP. ATP + Cytidine <=> ADP + CMP (R00513, EC 2.7.1.48). Catalysed by uridine kinase: RE92_10450.
- CMP <=> CDP. ATP + CMP <=> ADP + CDP (R00512, EC 2.7.4.25). Catalysed by CMP/dCMP kinase: RE92_21990.
- Cytidine => CMP. GTP + Cytidine <=> GDP + CMP (R00517, EC 2.7.1.48). Catalysed by uridine kinase: RE92_10450.
- Cytidine => Uridine. Cytidine + H2O <=> Uridine + Ammonia (R01878, EC 3.5.4.5). Catalysed by cytidine deaminase: RE92_15390.
- Cytidine <=> Cytosine. Cytidine + Orthophosphate <=> Cytosine + alpha-D-Ribose 1-phosphate (R02296, EC 2.4.2.2). Catalysed by pyrimidine-nucleoside phosphorylase: deoA; purine/pyrimidine-nucleoside phosphorylase: RE92_05325.
- dCMP => dUMP. dCMP + H2O <=> dUMP + Ammonia (R01663, EC 3.5.4.12). Catalysed by dCMP deaminase: RE92_20010.
- dUMP => dUDP. ATP + dUMP <=> ADP + dUDP (R02098, EC 2.7.4.9). Catalysed by dTMP kinase: RE92_11610.
- dUMP => Deoxyuridine. dUMP + H2O <=> Deoxyuridine + Orthophosphate (R02102, EC 3.1.3.5). Catalysed by 5'-nucleotidase / UDP-sugar diphosphatase: RE92_06280.
- Deoxyuridine => dUMP. ATP + Deoxyuridine <=> ADP + dUMP (R02099, EC 2.7.1.21). Catalysed by thymidine kinase: RE92_21730.
- dCMP => Deoxycytidine. dCMP + H2O <=> Deoxycytidine + Orthophosphate (R01664, EC 3.1.3.5). Catalysed by 5'-nucleotidase / UDP-sugar diphosphatase: RE92_06280.
- Deoxycytidine => dCMP. ATP + Deoxycytidine <=> ADP + dCMP (R01666, EC 2.7.1.74). Catalysed by deoxyadenosine/deoxycytidine kinase: RE92_07350.
- dCMP <=> dCDP. ATP + dCMP <=> ADP + dCDP (R01665, EC 2.7.4.25). Catalysed by CMP/dCMP kinase: RE92_21990.
- Deoxycytidine => Deoxyuridine. Deoxycytidine + H2O <=> Deoxyuridine + Ammonia (R02485, EC 3.5.4.5). Catalysed by cytidine deaminase: RE92_15390.
- dTMP => Thymidine. dTMP + H2O <=> Thymidine + Orthophosphate (R01569, EC 3.1.3.5). Catalysed by 5'-nucleotidase / UDP-sugar diphosphatase: RE92_06280.
- Thymidine => dTMP. ATP + Thymidine <=> ADP + dTMP (R01567, EC 2.7.1.21). Catalysed by thymidine kinase: RE92_21730.
- Thymidine <=> Thymine. Thymidine + Orthophosphate <=> Thymine + 2-Deoxy-D-ribose 1-phosphate (R01570, EC 2.4.2.2). Catalysed by pyrimidine-nucleoside phosphorylase: deoA; purine/pyrimidine-nucleoside phosphorylase: RE92_05325.
- dTTP => dTMP. dTTP + H2O <=> dTMP + Diphosphate (R11323, EC 3.6.1.-). Catalysed by nucleoside triphosphate pyrophosphatase: RE92_17830.
- Adenosine <=> Adenine. Adenosine + Orthophosphate <=> Adenine + alpha-D-Ribose 1-phosphate (R01561, EC 2.4.2.1). Catalysed by purine-nucleoside phosphorylase: RE92_21800; purine-nucleoside phosphorylase: RE92_15405; purine-nucleoside/S-methyl-5'-thioadenosine phosphorylase / adenosine deaminase: RE92_20540; purine/pyrimidine-nucleoside phosphorylase: RE92_05325.
- Xanthine => Xanthosine 5'-phosphate. Xanthosine 5'-phosphate + Diphosphate <=> Xanthine + 5-Phospho-alpha-D-ribose 1-diphosphate (R02142, EC 2.4.2.22, 2.4.2.8). Catalysed by hypoxanthine phosphoribosyltransferase: RE92_11410; xanthine phosphoribosyltransferase: RE92_03185, RE92_12560.
- Xanthosine 5'-phosphate => Xanthosine. Xanthosine 5'-phosphate + H2O <=> Xanthosine + Orthophosphate (R02719, EC 3.1.3.5). Catalysed by 5'-nucleotidase / UDP-sugar diphosphatase: RE92_06280.
- Xanthosine <=> Xanthine. Xanthosine + Orthophosphate <=> Xanthine + alpha-D-Ribose 1-phosphate (R02297, EC 2.4.2.1). Catalysed by purine-nucleoside phosphorylase: RE92_21800; purine-nucleoside phosphorylase: RE92_15405; purine/pyrimidine-nucleoside phosphorylase: RE92_05325.
- ATP => dATP. ATP + Formate <=> dATP + CO2 + H2O (R11634, EC 1.1.98.6). Catalysed by ribonucleoside-triphosphate reductase (formate): RE92_13435.
- GTP => dGTP. GTP + Formate <=> dGTP + CO2 + H2O (R11633, EC 1.1.98.6). Catalysed by ribonucleoside-triphosphate reductase (formate): RE92_13435.
- UTP => UMP. UTP + H2O <=> UMP + Diphosphate (R00662, EC 3.6.1.-). Catalysed by nucleoside triphosphate pyrophosphatase: RE92_17830.
- UTP => dUTP. UTP + Formate <=> dUTP + CO2 + H2O (R11635, EC 1.1.98.6). Catalysed by ribonucleoside-triphosphate reductase (formate): RE92_13435.
- CTP => CMP. CTP + H2O <=> CMP + Diphosphate (R00515, EC 3.6.1.-). Catalysed by nucleoside triphosphate pyrophosphatase: RE92_17830.
- CTP => dCTP. CTP + Formate <=> dCTP + CO2 + H2O (R11636, EC 1.1.98.6). Catalysed by ribonucleoside-triphosphate reductase (formate): RE92_13435.
- XTP => Xanthosine 5'-phosphate. XTP + H2O <=> Xanthosine 5'-phosphate + Diphosphate (R02720, EC 3.6.1.66). Catalysed by XTP/dITP diphosphohydrolase: RE92_17505.
- dIDP <=> dITP. ATP + dIDP <=> ADP + dITP (R03530, EC 2.7.4.6). Catalysed by nucleoside-diphosphate kinase: RE92_22105.
- dITP => 2'-Deoxyinosine 5'-phosphate. dITP + H2O <=> 2'-Deoxyinosine 5'-phosphate + Diphosphate (R03531, EC 3.6.1.66). Catalysed by XTP/dITP diphosphohydrolase: RE92_17505.
- 2'-Deoxyinosine 5'-phosphate => Deoxyinosine. 2'-Deoxyinosine 5'-phosphate + H2O <=> Deoxyinosine + Orthophosphate (R12958, EC 3.1.3.5). Catalysed by 5'-nucleotidase / UDP-sugar diphosphatase: RE92_06280.
- Deoxyinosine <=> Hypoxanthine. Deoxyinosine + Orthophosphate <=> Hypoxanthine + 2-Deoxy-D-ribose 1-phosphate (R02748, EC 2.4.2.1). Catalysed by purine-nucleoside phosphorylase: RE92_21800; purine-nucleoside phosphorylase: RE92_15405.
- IDP <=> ITP. ATP + IDP <=> ADP + ITP (R00722, EC 2.7.4.6). Catalysed by nucleoside-diphosphate kinase: RE92_22105.
- dAMP <=> dADP. ATP + dAMP <=> ADP + dADP (R01547, EC 2.7.4.3). Catalysed by adenylate kinase: RE92_14925.
- dAMP => Deoxyadenosine. dAMP + H2O <=> Deoxyadenosine + Orthophosphate (R02088, EC 3.1.3.5). Catalysed by 5'-nucleotidase / UDP-sugar diphosphatase: RE92_06280.
- Deoxyadenosine => dAMP. ATP + Deoxyadenosine <=> ADP + dAMP (R02089, EC 2.7.1.76). Catalysed by deoxyadenosine/deoxycytidine kinase: RE92_07350.
- Deoxyadenosine <=> Adenine. Deoxyadenosine + Orthophosphate <=> Adenine + 2-Deoxy-D-ribose 1-phosphate (R02557, EC 2.4.2.1). Catalysed by purine-nucleoside phosphorylase: RE92_21800; purine-nucleoside phosphorylase: RE92_15405.

## Modules complete in this genome
- Adenine ribonucleotide biosynthesis, IMP => ADP,ATP (M00049)
- Guanine ribonucleotide biosynthesis, IMP => GDP,GTP (M00050)
- Pyrimidine ribonucleotide biosynthesis, UMP => UDP/UTP,CDP/CTP (M00052)
- Deoxyribonucleotide biosynthesis, ADP/GDP/CDP/UDP => dATP/dGTP/dCTP/dUTP (M00053)
- Pyrimidine deoxyribonucleotide biosynthesis, UDP => dTTP (M00938)
